One subsystem of 867914.5 (emmamglass/PATHGENN), a genome-scale metabolic model of Staphylococcus aureus LAC: 13 reactions and 11 genes.
The model file names no subsystems; reactions are grouped by the subsystem or pathway that their identifiers have in BiGG, VMH, KEGG or MetaCyc, so a group may be only a fragment of its pathway.
Gene identifiers with a prefix, such as rum:CK1_06990, appear to be sequence matches in KEGG and can belong to other species.

reaction | equation | compartment | EC | gene rule | PMID
5-Formyltetrahydrofolate Cyclo-Ligase | 5-Formyltetrahydrofolate + ATP -> ADP + Phosphate + 5-10-Methenyltetrahydrofolate | cytosol | 6.3.3.2 | rum:CK1_06990 or lpil:LIP_0154 or sac:SACOL1607 | -
N2-Formyl-N1-(5-phospho-D-ribosyl)glycinamide formyltransferase | N-Formyl-GAR + 2 H+ + Tetrahydrofolate <-> 5-10-Methenyltetrahydrofolate + GAR + H2O | cytosol | 2.1.2.2 | sac:SACOL1081 | -
Methenyltetrahydrofolate Cyclohydrolase | H+ + 10-Formyltetrahydrofolate <-> H2O + 5-10-Methenyltetrahydrofolate | cytosol | 3.5.4.9 | sam:MW0946 | -
Methylenetetrahydrofolate Dehydrogenase (Nadp+) | NADPH + 5-10-Methenyltetrahydrofolate <-> NADP + 5-10-Methylenetetrahydrofolate | cytosol | 1.5.1.5 | sam:MW0946 | -
RXN-6321 | H+ + 5-Formyltetrahydrofolate -> H2O + 5-10-Methenyltetrahydrofolate | cytosol | 2.1.2.10 | sau:SA1367 | -
10-Formyltetrahydrofolate:L-methionyl-tRNA N-formyltransferase | 10-Formyltetrahydrofolate + L-Methionyl-tRNA <-> N-Formylmethionyl-tRNA + H+ + Tetrahydrofolate | cytosol | 2.1.2.9 | eat:EAT1b_2867 or esi:Exig_1926 or sac:SACOL1228 | -
5,6,7,8-Tetrahydrofolate:Nadp+ Oxidoreductase | Folate + 2 NADPH + 2 H+ <-> 2 NADP + Tetrahydrofolate | cytosol | 1.5.1.3 | sau:SA1259 | -
5,6,7,8-tetrahydrofolate:NADP+ oxidoreductase | NADP + Tetrahydrofolate <-> NADPH + H+ + Dihydrofolate | cytosol | 1.5.1.3 | sau:SA1259 | -
Dihydrofolate:NAD+ oxidoreductase | NAD + Dihydrofolate <-> NADH + H+ + Folate | cytosol | 1.5.1.3 | sau:SA1259 | -
5,6,7,8-Tetrahydrofolate:NAD+ oxidoreductase | 2 NAD + Tetrahydrofolate <-> 2 NADH + 2 H+ + Folate | cytosol | 1.5.1.3 | sau:SA1259 | -
Dihydrofolate:NADP+ oxidoreductase | NADP + Dihydrofolate <-> NADPH + H+ + Folate | cytosol | 1.5.1.3 | sau:SA1259 | -
5,6,7,8-Tetrahydrofolate:NAD+ oxidoreductase | NADH + H+ + Dihydrofolate <-> NAD + Tetrahydrofolate | cytosol | 1.5.1.3 | sau:SA1259 | -
Formate--Tetrahydrofolate Ligase | ATP + Formate + Tetrahydrofolate <-> ADP + Phosphate + 10-Formyltetrahydrofolate | cytosol | 6.3.4.3 | saa:SAUSA300_1678 | -

Genes: eat:EAT1b_2867, esi:Exig_1926, sac:SACOL1228, sac:SACOL1081, rum:CK1_06990, lpil:LIP_0154, sac:SACOL1607, sau:SA1259, sau:SA1367, sam:MW0946, saa:SAUSA300_1678

Subsystem: One carbon pool by folate